Biosynthesis of secondary metabolites in an organism that the file does not name (part 6 of 6)
Subsystem of ecModel_batch_curated (Yeast-Species-GEMs, ec_yHMPu5000034710_Kluyveromyces_dobzhanskii_GEM), a genome-scale metabolic model of an organism that the file does not name. It holds 930 reactions and 256 genes.

782. PE phospholipase A2 (1-18:1, 2-16:1), lipid particle (No1) (r_3327No1)
   H2O [lipid particle] + phosphatidylethanolamine (1-18:1, 2-16:1) [lipid particle] + 0.00015579 prot_A0A0A8KYY9 [cytoplasm] → H+ [lipid particle] + palmitoleate [lipid particle] + 1-acylglycerophosphoethanolamine (18:1) [lipid particle]
   Genes: A0A0A8KYY9_9SACH

783. PE phospholipase A2 (1-16:0, 2-18:1), lipid particle (No1) (r_3328No1)
   H2O [lipid particle] + phosphatidylethanolamine (1-16:0, 2-18:1) [lipid particle] + 0.00015579 prot_A0A0A8KYY9 [cytoplasm] → H+ [lipid particle] + oleate [lipid particle] + 1-acylglycerophosphoethanolamine (16:0) [lipid particle]
   Genes: A0A0A8KYY9_9SACH

784. PE phospholipase A2 (1-16:1, 2-18:1), lipid particle (No1) (r_3329No1)
   H2O [lipid particle] + phosphatidylethanolamine (1-16:1, 2-18:1) [lipid particle] + 0.00015579 prot_A0A0A8KYY9 [cytoplasm] → H+ [lipid particle] + oleate [lipid particle] + 1-acylglycerophosphoethanolamine (16:1) [lipid particle]
   Genes: A0A0A8KYY9_9SACH

785. PE phospholipase A2 (1-18:0, 2-18:1), lipid particle (No1) (r_3330No1)
   H2O [lipid particle] + phosphatidylethanolamine (1-18:0, 2-18:1) [lipid particle] + 0.00015579 prot_A0A0A8KYY9 [cytoplasm] → H+ [lipid particle] + oleate [lipid particle] + 1-acylglycerophosphoethanolamine (18:0) [lipid particle]
   Genes: A0A0A8KYY9_9SACH

786. PE phospholipase A2 (1-18:1, 2-18:1), lipid particle (No1) (r_3331No1)
   H2O [lipid particle] + phosphatidylethanolamine (1-18:1, 2-18:1) [lipid particle] + 0.00015579 prot_A0A0A8KYY9 [cytoplasm] → H+ [lipid particle] + oleate [lipid particle] + 1-acylglycerophosphoethanolamine (18:1) [lipid particle]
   Genes: A0A0A8KYY9_9SACH

787. isocitrate lyase (r_0662), EC 4.1.3.1, 4.1.3.30
   isocitrate → glyoxylate + succinate  (cytoplasm)
   Genes: A0A0A8L1Z7_9SACH

788. UDPglucose 4-epimerase (r_1070), EC 5.1.3.2, 5.1.3.3
   UDP-D-glucose → UDP-D-galactose  (cytoplasm)
   Genes: A0A0A8LBX1_9SACH

789. UDPglucose 4-epimerase (reversible) (r_1070_REV), EC 5.1.3.2, 5.1.3.3
   UDP-D-galactose → UDP-D-glucose  (cytoplasm)
   Genes: A0A0A8LBX1_9SACH

790. trans-2-enoyl-CoA reductase (n-C14:0CoA) (r_2175), EC 1.3.1.93
   H+ + NADPH + trans-tetradec-2-enoyl-CoA → myristoyl-CoA + NADP(+)  (endoplasmic reticulum membrane)
   Genes: A0A0A8L1V5_9SACH

791. trans-2-enoyl-CoA reductase (n-C16:0CoA) (r_2176), EC 1.3.1.93
   H+ + NADPH + trans-hexadec-2-enoyl-CoA → palmitoyl-CoA + NADP(+)  (endoplasmic reticulum membrane)
   Genes: A0A0A8L1V5_9SACH

792. glycerol-3-phosphate acyltransferase (16:0), ER membrane (r_2308), EC 2.3.1.15, 2.3.1.42
   palmitoyl-CoA + glycerol 3-phosphate → CoA + 1-acyl-sn-glycerol 3-phosphate (16:0)  (endoplasmic reticulum membrane)
   Genes: A0A0A8L4Z5_9SACH or A0A0A8L9N6_9SACH

793. 1-acyl-sn-glycerol-3-phosphate acyltransferase (1-16:0, 2-16:1), ER membrane (r_2332), EC 2.3.1.23, 2.3.1.51
   palmitoleoyl-CoA(4-) + 1-acyl-sn-glycerol 3-phosphate (16:0) → CoA + phosphatidate (1-16:0, 2-16:1)  (endoplasmic reticulum membrane)
   Genes: A0A0A8LDD9_9SACH

794. 1-acyl-sn-glycerol-3-phosphate acyltransferase (1-16:0, 2-18:1), ER membrane (arm) (arm_r_2333)
   oleoyl-CoA + 1-acyl-sn-glycerol 3-phosphate (16:0) → pmet_r_2333  (endoplasmic reticulum membrane)
   Genes: A0A0A8L7D0_9SACH or A0A0A8LDD9_9SACH

795. 1-acyl-sn-glycerol-3-phosphate acyltransferase (1-16:0, 2-18:1), ER membrane (No1) (r_2333No1)
   pmet_r_2333 [endoplasmic reticulum membrane] + 0.0037037 prot_A0A0A8L7D0 [cytoplasm] → CoA [endoplasmic reticulum membrane] + phosphatidate (1-16:0, 2-18:1) [endoplasmic reticulum membrane]
   Genes: A0A0A8L7D0_9SACH

796. 1-acyl-sn-glycerol-3-phosphate acyltransferase (1-16:0, 2-18:1), ER membrane (No2) (r_2333No2)
   pmet_r_2333 [endoplasmic reticulum membrane] + 0.0037037 prot_A0A0A8LDD9 [cytoplasm] → CoA [endoplasmic reticulum membrane] + phosphatidate (1-16:0, 2-18:1) [endoplasmic reticulum membrane]
   Genes: A0A0A8LDD9_9SACH

797. dihydroxyacetone phosphate acyltransferase (16:0), ER membrane (r_2312), EC 2.3.1.15, 2.3.1.42
   palmitoyl-CoA + dihydroxyacetone phosphate → CoA + acylglycerone phosphate (16:0)  (endoplasmic reticulum membrane)
   Genes: A0A0A8L4Z5_9SACH or A0A0A8L9N6_9SACH

798. elongase II (3-oxooctadecanoyl-CoA) (No1) (r_2156No1)
   malonyl-CoA [endoplasmic reticulum membrane] + H+ [endoplasmic reticulum membrane] + palmitoyl-CoA [endoplasmic reticulum membrane] + 3.8052e-05 prot_A0A0A8L3X9 [cytoplasm] → CO2 [endoplasmic reticulum membrane] + CoA [endoplasmic reticulum membrane] + 3-oxooctadecanoyl-CoA [endoplasmic reticulum membrane]
   Genes: A0A0A8L3X9_9SACH

799. trans-2-enoyl-CoA reductase (n-C18:0CoA) (r_2177), EC 1.3.1.93
   H+ + NADPH + trans-octadec-2-enoyl-CoA → stearoyl-CoA + NADP(+)  (endoplasmic reticulum membrane)
   Genes: A0A0A8L1V5_9SACH

800. glycerol-3-phosphate acyltransferase (18:0), ER membrane (r_2310), EC 2.3.1.15, 2.3.1.42
   stearoyl-CoA + glycerol 3-phosphate → CoA + 1-acyl-sn-glycerol 3-phosphate (18:0)  (endoplasmic reticulum membrane)
   Genes: A0A0A8L4Z5_9SACH or A0A0A8L9N6_9SACH

801. 1-acyl-sn-glycerol-3-phosphate acyltransferase (1-18:0, 2-16:1), ER membrane (r_2336), EC 2.3.1.23, 2.3.1.51
   palmitoleoyl-CoA(4-) + 1-acyl-sn-glycerol 3-phosphate (18:0) → CoA + phosphatidate (1-18:0, 2-16:1)  (endoplasmic reticulum membrane)
   Genes: A0A0A8LDD9_9SACH

802. 1-acyl-sn-glycerol-3-phosphate acyltransferase (1-18:0, 2-18:1), ER membrane (arm) (arm_r_2337)
   oleoyl-CoA + 1-acyl-sn-glycerol 3-phosphate (18:0) → pmet_r_2337  (endoplasmic reticulum membrane)
   Genes: A0A0A8L7D0_9SACH or A0A0A8LDD9_9SACH

803. 1-acyl-sn-glycerol-3-phosphate acyltransferase (1-18:0, 2-18:1), ER membrane (No1) (r_2337No1)
   0.0037037 prot_A0A0A8L7D0 [cytoplasm] + pmet_r_2337 [endoplasmic reticulum membrane] → CoA [endoplasmic reticulum membrane] + phosphatidate (1-18:0, 2-18:1) [endoplasmic reticulum membrane]
   Genes: A0A0A8L7D0_9SACH

804. 1-acyl-sn-glycerol-3-phosphate acyltransferase (1-18:0, 2-18:1), ER membrane (No2) (r_2337No2)
   0.0037037 prot_A0A0A8LDD9 [cytoplasm] + pmet_r_2337 [endoplasmic reticulum membrane] → CoA [endoplasmic reticulum membrane] + phosphatidate (1-18:0, 2-18:1) [endoplasmic reticulum membrane]
   Genes: A0A0A8LDD9_9SACH

805. dihydroxyacetone phosphate acyltransferase (18:0), ER membrane (r_2314), EC 2.3.1.15, 2.3.1.42
   stearoyl-CoA + dihydroxyacetone phosphate → CoA + acylglycerone phosphate (18:0)  (endoplasmic reticulum membrane)
   Genes: A0A0A8L4Z5_9SACH or A0A0A8L9N6_9SACH

806. elongase II or III (3-oxoicosanoyl-CoA) (arm) (arm_r_2157)
   malonyl-CoA + H+ + stearoyl-CoA → pmet_r_2157  (endoplasmic reticulum membrane)
   Genes: A0A0A8L3X9_9SACH or A0A0A8L2H0_9SACH

807. elongase II or III (3-oxoicosanoyl-CoA) (No1) (r_2157No1)
   3.8052e-05 prot_A0A0A8L3X9 [cytoplasm] + pmet_r_2157 [endoplasmic reticulum membrane] → CO2 [endoplasmic reticulum membrane] + CoA [endoplasmic reticulum membrane] + 3-oxoicosanoyl-CoA [endoplasmic reticulum membrane]
   Genes: A0A0A8L3X9_9SACH

808. elongase II or III (3-oxoicosanoyl-CoA) (No2) (r_2157No2)
   pmet_r_2157 [endoplasmic reticulum membrane] + 3.8052e-05 prot_A0A0A8L2H0 [cytoplasm] → CO2 [endoplasmic reticulum membrane] + CoA [endoplasmic reticulum membrane] + 3-oxoicosanoyl-CoA [endoplasmic reticulum membrane]
   Genes: A0A0A8L2H0_9SACH

809. trans-2-enoyl-CoA reductase (n-C20:0CoA) (r_2178), EC 1.3.1.93
   H+ + NADPH + trans-icos-2-enoyl-CoA → icosanoyl-CoA + NADP(+)  (endoplasmic reticulum membrane)
   Genes: A0A0A8L1V5_9SACH

810. elongase II or III (3-oxodocosanoyl-CoA) (arm) (arm_r_2158)
   malonyl-CoA + H+ + icosanoyl-CoA → pmet_r_2158  (endoplasmic reticulum membrane)
   Genes: A0A0A8L3X9_9SACH or A0A0A8L2H0_9SACH

811. elongase II or III (3-oxodocosanoyl-CoA) (No1) (r_2158No1)
   3.8052e-05 prot_A0A0A8L3X9 [cytoplasm] + pmet_r_2158 [endoplasmic reticulum membrane] → CO2 [endoplasmic reticulum membrane] + CoA [endoplasmic reticulum membrane] + 3-oxodocosanoyl-CoA [endoplasmic reticulum membrane]
   Genes: A0A0A8L3X9_9SACH

812. elongase II or III (3-oxodocosanoyl-CoA) (No2) (r_2158No2)
   3.8052e-05 prot_A0A0A8L2H0 [cytoplasm] + pmet_r_2158 [endoplasmic reticulum membrane] → CO2 [endoplasmic reticulum membrane] + CoA [endoplasmic reticulum membrane] + 3-oxodocosanoyl-CoA [endoplasmic reticulum membrane]
   Genes: A0A0A8L2H0_9SACH

813. trans-2-enoyl-CoA reductase (n-C22:0CoA) (r_2179), EC 1.3.1.93
   H+ + NADPH + trans-docos-2-enoyl-CoA → docosanoyl-CoA + NADP(+)  (endoplasmic reticulum membrane)
   Genes: A0A0A8L1V5_9SACH

814. elongase II or III (3-oxotetracosanoyl-CoA) (arm) (arm_r_2159)
   malonyl-CoA + H+ + docosanoyl-CoA → pmet_r_2159  (endoplasmic reticulum membrane)
   Genes: A0A0A8L3X9_9SACH or A0A0A8L2H0_9SACH

815. elongase II or III (3-oxotetracosanoyl-CoA) (No1) (r_2159No1)
   3.8052e-05 prot_A0A0A8L3X9 [cytoplasm] + pmet_r_2159 [endoplasmic reticulum membrane] → CO2 [endoplasmic reticulum membrane] + CoA [endoplasmic reticulum membrane] + 3-oxotetracosanoyl-CoA [endoplasmic reticulum membrane]
   Genes: A0A0A8L3X9_9SACH

816. elongase II or III (3-oxotetracosanoyl-CoA) (No2) (r_2159No2)
   3.8052e-05 prot_A0A0A8L2H0 [cytoplasm] + pmet_r_2159 [endoplasmic reticulum membrane] → CO2 [endoplasmic reticulum membrane] + CoA [endoplasmic reticulum membrane] + 3-oxotetracosanoyl-CoA [endoplasmic reticulum membrane]
   Genes: A0A0A8L2H0_9SACH

817. trans-2-enoyl-CoA reductase (n-C24:0CoA) (r_2180), EC 1.3.1.93
   H+ + NADPH + trans-tetracos-2-enoyl-CoA → tetracosanoyl-CoA + NADP(+)  (endoplasmic reticulum membrane)
   Genes: A0A0A8L1V5_9SACH

818. elongase III (3-oxohexacosanoyl-CoA) (No1) (r_2160No1)
   malonyl-CoA [endoplasmic reticulum membrane] + H+ [endoplasmic reticulum membrane] + tetracosanoyl-CoA [endoplasmic reticulum membrane] + 3.8052e-05 prot_A0A0A8L2H0 [cytoplasm] → CO2 [endoplasmic reticulum membrane] + CoA [endoplasmic reticulum membrane] + 3-oxohexacosanoyl-CoA [endoplasmic reticulum membrane]
   Genes: A0A0A8L2H0_9SACH

819. trans-2-enoyl-CoA reductase (n-C26:0CoA) (r_2181), EC 1.3.1.93
   H+ + NADPH + trans-hexacos-2-enoyl-CoA → NADP(+) + hexacosanoyl-CoA  (endoplasmic reticulum membrane)
   Genes: A0A0A8L1V5_9SACH

820. cis-prenyltransferase step 01 (arm) (arm_r_0281)
   farnesyl diphosphate + isopentenyl diphosphate → pmet_r_0281  (lipid particle)
   Genes: A0A0A8L731_9SACH or A0A0A8LCF5_9SACH

821. cis-prenyltransferase step 01 (No1) (r_0281No1)
   pmet_r_0281 [lipid particle] + 8.4175e-05 prot_A0A0A8L731 [cytoplasm] → diphosphate [lipid particle] + geranylgeranyl diphosphate [lipid particle]
   Genes: A0A0A8L731_9SACH

822. cis-prenyltransferase step 02 (arm) (arm_r_0282)
   geranylgeranyl diphosphate + isopentenyl diphosphate → pmet_r_0282  (lipid particle)
   Genes: A0A0A8L731_9SACH or A0A0A8LCF5_9SACH

823. cis-prenyltransferase step 02 (No1) (r_0282No1)
   0.00081699 prot_A0A0A8L731 [cytoplasm] + pmet_r_0282 [lipid particle] → diphosphate [lipid particle] + pentaprenyl diphosphate [lipid particle]
   Genes: A0A0A8L731_9SACH

824. cis-prenyltransferase step 03 (arm) (arm_r_0283)
   isopentenyl diphosphate + pentaprenyl diphosphate → pmet_r_0283  (lipid particle)
   Genes: A0A0A8L731_9SACH or A0A0A8LCF5_9SACH

825. cis-prenyltransferase step 03 (No1) (r_0283No1)
   0.0075075 prot_A0A0A8L731 [cytoplasm] + pmet_r_0283 [lipid particle] → diphosphate [lipid particle] + hexaprenyl diphosphate [lipid particle]
   Genes: A0A0A8L731_9SACH

826. cis-prenyltransferase step 04 (arm) (arm_r_0284)
   hexaprenyl diphosphate + isopentenyl diphosphate → pmet_r_0284  (lipid particle)
   Genes: A0A0A8L731_9SACH or A0A0A8LCF5_9SACH

827. cis-prenyltransferase step 04 (No1) (r_0284No1)
   0.0075075 prot_A0A0A8L731 [cytoplasm] + pmet_r_0284 [lipid particle] → diphosphate [lipid particle] + heptaprenyl diphosphate [lipid particle]
   Genes: A0A0A8L731_9SACH

828. cis-prenyltransferase step 05 (arm) (arm_r_0285)
   heptaprenyl diphosphate + isopentenyl diphosphate → pmet_r_0285  (lipid particle)
   Genes: A0A0A8L731_9SACH or A0A0A8LCF5_9SACH

829. cis-prenyltransferase step 05 (No1) (r_0285No1)
   0.0075075 prot_A0A0A8L731 [cytoplasm] + pmet_r_0285 [lipid particle] → diphosphate [lipid particle] + octaprenyl diphosphate [lipid particle]
   Genes: A0A0A8L731_9SACH

830. cis-prenyltransferase step 06 (arm) (arm_r_0286)
   isopentenyl diphosphate + octaprenyl diphosphate → pmet_r_0286  (lipid particle)
   Genes: A0A0A8L731_9SACH or A0A0A8LCF5_9SACH

831. cis-prenyltransferase step 06 (No1) (r_0286No1)
   0.0075075 prot_A0A0A8L731 [cytoplasm] + pmet_r_0286 [lipid particle] → diphosphate [lipid particle] + nonaprenyl diphosphate [lipid particle]
   Genes: A0A0A8L731_9SACH

832. cis-prenyltransferase step 07 (arm) (arm_r_0287)
   isopentenyl diphosphate + nonaprenyl diphosphate → pmet_r_0287  (lipid particle)
   Genes: A0A0A8L731_9SACH or A0A0A8LCF5_9SACH

833. cis-prenyltransferase step 07 (No1) (r_0287No1)
   0.0075075 prot_A0A0A8L731 [cytoplasm] + pmet_r_0287 [lipid particle] → decaprenyl diphosphate [lipid particle] + diphosphate [lipid particle]
   Genes: A0A0A8L731_9SACH

834. cis-prenyltransferase step 08 (arm) (arm_r_0288)
   decaprenyl diphosphate + isopentenyl diphosphate → pmet_r_0288  (lipid particle)
   Genes: A0A0A8L731_9SACH or A0A0A8LCF5_9SACH

835. cis-prenyltransferase step 08 (No1) (r_0288No1)
   0.0075075 prot_A0A0A8L731 [cytoplasm] + pmet_r_0288 [lipid particle] → diphosphate [lipid particle] + undecaprenyl diphosphate [lipid particle]
   Genes: A0A0A8L731_9SACH

836. cis-prenyltransferase step 09 (arm) (arm_r_0289)
   isopentenyl diphosphate + undecaprenyl diphosphate → pmet_r_0289  (lipid particle)
   Genes: A0A0A8L731_9SACH or A0A0A8LCF5_9SACH

837. cis-prenyltransferase step 09 (No1) (r_0289No1)
   0.0075075 prot_A0A0A8L731 [cytoplasm] + pmet_r_0289 [lipid particle] → diphosphate [lipid particle] + dodecaprenyl diphosphate [lipid particle]
   Genes: A0A0A8L731_9SACH

838. cis-prenyltransferase step 10 (arm) (arm_r_0290)
   dodecaprenyl diphosphate + isopentenyl diphosphate → pmet_r_0290  (lipid particle)
   Genes: A0A0A8L731_9SACH or A0A0A8LCF5_9SACH

839. cis-prenyltransferase step 10 (No1) (r_0290No1)
   0.0075075 prot_A0A0A8L731 [cytoplasm] + pmet_r_0290 [lipid particle] → diphosphate [lipid particle] + tridecaprenyl diphosphate [lipid particle]
   Genes: A0A0A8L731_9SACH

840. cis-prenyltransferase step 11 (arm) (arm_r_0291)
   isopentenyl diphosphate + tridecaprenyl diphosphate → pmet_r_0291  (lipid particle)
   Genes: A0A0A8L731_9SACH or A0A0A8LCF5_9SACH

841. cis-prenyltransferase step 11 (No1) (r_0291No1)
   0.0075075 prot_A0A0A8L731 [cytoplasm] + pmet_r_0291 [lipid particle] → diphosphate [lipid particle] + tetradecaprenyl diphosphate [lipid particle]
   Genes: A0A0A8L731_9SACH

842. cis-prenyltransferase step 12 (arm) (arm_r_0292)
   isopentenyl diphosphate + tetradecaprenyl diphosphate → pmet_r_0292  (lipid particle)
   Genes: A0A0A8L731_9SACH or A0A0A8LCF5_9SACH

843. cis-prenyltransferase step 12 (No1) (r_0292No1)
   0.0075075 prot_A0A0A8L731 [cytoplasm] + pmet_r_0292 [lipid particle] → diphosphate [lipid particle] + pentadecaprenyl diphosphate [lipid particle]
   Genes: A0A0A8L731_9SACH

844. cis-prenyltransferase step 13 (arm) (arm_r_0293)
   isopentenyl diphosphate + pentadecaprenyl diphosphate → pmet_r_0293  (lipid particle)
   Genes: A0A0A8L731_9SACH or A0A0A8LCF5_9SACH

845. cis-prenyltransferase step 13 (No1) (r_0293No1)
   0.0075075 prot_A0A0A8L731 [cytoplasm] + pmet_r_0293 [lipid particle] → diphosphate [lipid particle] + hexadecaprenyl diphosphate [lipid particle]
   Genes: A0A0A8L731_9SACH

846. cis-prenyltransferase step 14 (arm) (arm_r_0294)
   hexadecaprenyl diphosphate + isopentenyl diphosphate → pmet_r_0294  (lipid particle)
   Genes: A0A0A8L731_9SACH or A0A0A8LCF5_9SACH

847. cis-prenyltransferase step 14 (No1) (r_0294No1)
   0.0075075 prot_A0A0A8L731 [cytoplasm] + pmet_r_0294 [lipid particle] → diphosphate [lipid particle] + heptadecaprenyl diphosphate [lipid particle]
   Genes: A0A0A8L731_9SACH

848. cis-prenyltransferase step 15 (arm) (arm_r_0295)
   heptadecaprenyl diphosphate + isopentenyl diphosphate → pmet_r_0295  (lipid particle)
   Genes: A0A0A8L731_9SACH or A0A0A8LCF5_9SACH

849. cis-prenyltransferase step 15 (No1) (r_0295No1)
   0.0075075 prot_A0A0A8L731 [cytoplasm] + pmet_r_0295 [lipid particle] → diphosphate [lipid particle] + octadecaprenyl diphosphate [lipid particle]
   Genes: A0A0A8L731_9SACH

850. cis-prenyltransferase step 16 (arm) (arm_r_0296)
   isopentenyl diphosphate + octadecaprenyl diphosphate → pmet_r_0296  (lipid particle)
   Genes: A0A0A8L731_9SACH or A0A0A8LCF5_9SACH

851. cis-prenyltransferase step 16 (No1) (r_0296No1)
   0.0075075 prot_A0A0A8L731 [cytoplasm] + pmet_r_0296 [lipid particle] → diphosphate [lipid particle] + nonadecaprenyl diphosphate [lipid particle]
   Genes: A0A0A8L731_9SACH

852. cis-prenyltransferase step 17 (arm) (arm_r_0297)
   isopentenyl diphosphate + nonadecaprenyl diphosphate → pmet_r_0297  (lipid particle)
   Genes: A0A0A8L731_9SACH or A0A0A8LCF5_9SACH

853. cis-prenyltransferase step 17 (No1) (r_0297No1)
   0.0075075 prot_A0A0A8L731 [cytoplasm] + pmet_r_0297 [lipid particle] → diphosphate [lipid particle] + icosaprenyl diphosphate [lipid particle]
   Genes: A0A0A8L731_9SACH

854. cis-prenyltransferase step 18 (arm) (arm_r_0298)
   icosaprenyl diphosphate + isopentenyl diphosphate → pmet_r_0298  (lipid particle)
   Genes: A0A0A8L731_9SACH or A0A0A8LCF5_9SACH

855. cis-prenyltransferase step 18 (No1) (r_0298No1)
   0.0075075 prot_A0A0A8L731 [cytoplasm] + pmet_r_0298 [lipid particle] → diphosphate [lipid particle] + henicosaprenyl diphosphate [lipid particle]
   Genes: A0A0A8L731_9SACH

856. cis-prenyltransferase step 19 (arm) (arm_r_0299)
   henicosaprenyl diphosphate + isopentenyl diphosphate → pmet_r_0299  (lipid particle)
   Genes: A0A0A8L731_9SACH or A0A0A8LCF5_9SACH

857. cis-prenyltransferase step 19 (No1) (r_0299No1)
   0.0075075 prot_A0A0A8L731 [cytoplasm] + pmet_r_0299 [lipid particle] → diphosphate [lipid particle] + docosaprenyl diphosphate [lipid particle]
   Genes: A0A0A8L731_9SACH

858. cis-prenyltransferase step 19 (No2) (r_0299No2)
   0.0075075 prot_A0A0A8LCF5 [cytoplasm] + pmet_r_0299 [lipid particle] → diphosphate [lipid particle] + docosaprenyl diphosphate [lipid particle]
   Genes: A0A0A8LCF5_9SACH

859. cis-prenyltransferase step 18 (No2) (r_0298No2)
   0.0075075 prot_A0A0A8LCF5 [cytoplasm] + pmet_r_0298 [lipid particle] → diphosphate [lipid particle] + henicosaprenyl diphosphate [lipid particle]
   Genes: A0A0A8LCF5_9SACH

860. cis-prenyltransferase step 17 (No2) (r_0297No2)
   0.0075075 prot_A0A0A8LCF5 [cytoplasm] + pmet_r_0297 [lipid particle] → diphosphate [lipid particle] + icosaprenyl diphosphate [lipid particle]
   Genes: A0A0A8LCF5_9SACH

861. cis-prenyltransferase step 16 (No2) (r_0296No2)
   0.0075075 prot_A0A0A8LCF5 [cytoplasm] + pmet_r_0296 [lipid particle] → diphosphate [lipid particle] + nonadecaprenyl diphosphate [lipid particle]
   Genes: A0A0A8LCF5_9SACH

862. cis-prenyltransferase step 15 (reversible) (arm) (arm_r_0295_REV)
   diphosphate + octadecaprenyl diphosphate → pmet_r_0295_REV  (lipid particle)
   Genes: A0A0A8L731_9SACH or A0A0A8LCF5_9SACH

863. cis-prenyltransferase step 15 (reversible) (No1) (r_0295_REVNo1)
   8.4175e-05 prot_A0A0A8L731 [cytoplasm] + pmet_r_0295_REV [lipid particle] → heptadecaprenyl diphosphate [lipid particle] + isopentenyl diphosphate [lipid particle]
   Genes: A0A0A8L731_9SACH

864. cis-prenyltransferase step 14 (reversible) (arm) (arm_r_0294_REV)
   diphosphate + heptadecaprenyl diphosphate → pmet_r_0294_REV  (lipid particle)
   Genes: A0A0A8L731_9SACH or A0A0A8LCF5_9SACH

865. cis-prenyltransferase step 14 (reversible) (No1) (r_0294_REVNo1)
   8.4175e-05 prot_A0A0A8L731 [cytoplasm] + pmet_r_0294_REV [lipid particle] → hexadecaprenyl diphosphate [lipid particle] + isopentenyl diphosphate [lipid particle]
   Genes: A0A0A8L731_9SACH

866. cis-prenyltransferase step 14 (reversible) (No2) (r_0294_REVNo2)
   8.4175e-05 prot_A0A0A8LCF5 [cytoplasm] + pmet_r_0294_REV [lipid particle] → hexadecaprenyl diphosphate [lipid particle] + isopentenyl diphosphate [lipid particle]
   Genes: A0A0A8LCF5_9SACH

867. cis-prenyltransferase step 15 (reversible) (No2) (r_0295_REVNo2)
   8.4175e-05 prot_A0A0A8LCF5 [cytoplasm] + pmet_r_0295_REV [lipid particle] → heptadecaprenyl diphosphate [lipid particle] + isopentenyl diphosphate [lipid particle]
   Genes: A0A0A8LCF5_9SACH

868. cis-prenyltransferase step 15 (No2) (r_0295No2)
   0.0075075 prot_A0A0A8LCF5 [cytoplasm] + pmet_r_0295 [lipid particle] → diphosphate [lipid particle] + octadecaprenyl diphosphate [lipid particle]
   Genes: A0A0A8LCF5_9SACH

869. cis-prenyltransferase step 14 (No2) (r_0294No2)
   0.0075075 prot_A0A0A8LCF5 [cytoplasm] + pmet_r_0294 [lipid particle] → diphosphate [lipid particle] + heptadecaprenyl diphosphate [lipid particle]
   Genes: A0A0A8LCF5_9SACH

870. cis-prenyltransferase step 13 (No2) (r_0293No2)
   0.0075075 prot_A0A0A8LCF5 [cytoplasm] + pmet_r_0293 [lipid particle] → diphosphate [lipid particle] + hexadecaprenyl diphosphate [lipid particle]
   Genes: A0A0A8LCF5_9SACH

871. cis-prenyltransferase step 12 (No2) (r_0292No2)
   0.0075075 prot_A0A0A8LCF5 [cytoplasm] + pmet_r_0292 [lipid particle] → diphosphate [lipid particle] + pentadecaprenyl diphosphate [lipid particle]
   Genes: A0A0A8LCF5_9SACH

872. cis-prenyltransferase step 11 (No2) (r_0291No2)
   0.0075075 prot_A0A0A8LCF5 [cytoplasm] + pmet_r_0291 [lipid particle] → diphosphate [lipid particle] + tetradecaprenyl diphosphate [lipid particle]
   Genes: A0A0A8LCF5_9SACH

873. cis-prenyltransferase step 10 (No2) (r_0290No2)
   0.0075075 prot_A0A0A8LCF5 [cytoplasm] + pmet_r_0290 [lipid particle] → diphosphate [lipid particle] + tridecaprenyl diphosphate [lipid particle]
   Genes: A0A0A8LCF5_9SACH

874. cis-prenyltransferase step 09 (No2) (r_0289No2)
   0.0075075 prot_A0A0A8LCF5 [cytoplasm] + pmet_r_0289 [lipid particle] → diphosphate [lipid particle] + dodecaprenyl diphosphate [lipid particle]
   Genes: A0A0A8LCF5_9SACH

875. cis-prenyltransferase step 08 (No2) (r_0288No2)
   0.0075075 prot_A0A0A8LCF5 [cytoplasm] + pmet_r_0288 [lipid particle] → diphosphate [lipid particle] + undecaprenyl diphosphate [lipid particle]
   Genes: A0A0A8LCF5_9SACH

876. cis-prenyltransferase step 07 (No2) (r_0287No2)
   0.0075075 prot_A0A0A8LCF5 [cytoplasm] + pmet_r_0287 [lipid particle] → decaprenyl diphosphate [lipid particle] + diphosphate [lipid particle]
   Genes: A0A0A8LCF5_9SACH

877. cis-prenyltransferase step 06 (No2) (r_0286No2)
   0.0075075 prot_A0A0A8LCF5 [cytoplasm] + pmet_r_0286 [lipid particle] → diphosphate [lipid particle] + nonaprenyl diphosphate [lipid particle]
   Genes: A0A0A8LCF5_9SACH

878. cis-prenyltransferase step 05 (No2) (r_0285No2)
   0.0075075 prot_A0A0A8LCF5 [cytoplasm] + pmet_r_0285 [lipid particle] → diphosphate [lipid particle] + octaprenyl diphosphate [lipid particle]
   Genes: A0A0A8LCF5_9SACH

879. cis-prenyltransferase step 04 (No2) (r_0284No2)
   0.0075075 prot_A0A0A8LCF5 [cytoplasm] + pmet_r_0284 [lipid particle] → diphosphate [lipid particle] + heptaprenyl diphosphate [lipid particle]
   Genes: A0A0A8LCF5_9SACH

880. cis-prenyltransferase step 03 (No2) (r_0283No2)
   0.0075075 prot_A0A0A8LCF5 [cytoplasm] + pmet_r_0283 [lipid particle] → diphosphate [lipid particle] + hexaprenyl diphosphate [lipid particle]
   Genes: A0A0A8LCF5_9SACH

881. cis-prenyltransferase step 02 (No2) (r_0282No2)
   0.00081699 prot_A0A0A8LCF5 [cytoplasm] + pmet_r_0282 [lipid particle] → diphosphate [lipid particle] + pentaprenyl diphosphate [lipid particle]
   Genes: A0A0A8LCF5_9SACH

882. cis-prenyltransferase step 01 (No2) (r_0281No2)
   pmet_r_0281 [lipid particle] + 8.4175e-05 prot_A0A0A8LCF5 [cytoplasm] → diphosphate [lipid particle] + geranylgeranyl diphosphate [lipid particle]
   Genes: A0A0A8LCF5_9SACH

883. citrate to cis-aconitate(3-), cytoplasmic (arm) (arm_r_0303)
   citrate → pmet_r_0303  (cytoplasm)
   Genes: A0A0A8L506_9SACH or A0A0A8L3X5_9SACH

884. citrate to cis-aconitate(3-), cytoplasmic (No1) (r_0303No1)
   1.382e-10 prot_A0A0A8L506 + pmet_r_0303 → cis-aconitate + H2O  (cytoplasm)
   Genes: A0A0A8L506_9SACH

885. cis-aconitate(3-) to isocitrate (arm) (arm_r_2305)
   cis-aconitate + H2O → pmet_r_2305  (cytoplasm)
   Genes: A0A0A8L506_9SACH or A0A0A8L3X5_9SACH

886. cis-aconitate(3-) to isocitrate (No1) (r_2305No1)
   1.382e-10 prot_A0A0A8L506 + pmet_r_2305 → isocitrate  (cytoplasm)
   Genes: A0A0A8L506_9SACH

887. cis-aconitate(3-) to isocitrate (reversible) (arm) (arm_r_2305_REV)
   isocitrate → pmet_r_2305_REV  (cytoplasm)
   Genes: A0A0A8L506_9SACH or A0A0A8L3X5_9SACH

888. cis-aconitate(3-) to isocitrate (reversible) (No1) (r_2305_REVNo1)
   1.382e-10 prot_A0A0A8L506 + pmet_r_2305_REV → cis-aconitate + H2O  (cytoplasm)
   Genes: A0A0A8L506_9SACH

889. citrate to cis-aconitate(3-), cytoplasmic (reversible) (arm) (arm_r_0303_REV)
   cis-aconitate + H2O → pmet_r_0303_REV  (cytoplasm)
   Genes: A0A0A8L506_9SACH or A0A0A8L3X5_9SACH

890. citrate to cis-aconitate(3-), cytoplasmic (reversible) (No1) (r_0303_REVNo1)
   1.382e-10 prot_A0A0A8L506 + pmet_r_0303_REV → citrate  (cytoplasm)
   Genes: A0A0A8L506_9SACH

891. citrate to cis-aconitate(3-), cytoplasmic (reversible) (No2) (r_0303_REVNo2)
   1.382e-10 prot_A0A0A8L3X5 + pmet_r_0303_REV → citrate  (cytoplasm)
   Genes: A0A0A8L3X5_9SACH

892. cis-aconitate(3-) to isocitrate (reversible) (No2) (r_2305_REVNo2)
   1.382e-10 prot_A0A0A8L3X5 + pmet_r_2305_REV → cis-aconitate + H2O  (cytoplasm)
   Genes: A0A0A8L3X5_9SACH

893. cis-aconitate(3-) to isocitrate (No2) (r_2305No2)
   1.382e-10 prot_A0A0A8L3X5 + pmet_r_2305 → isocitrate  (cytoplasm)
   Genes: A0A0A8L3X5_9SACH

894. citrate to cis-aconitate(3-), cytoplasmic (No2) (r_0303No2)
   1.382e-10 prot_A0A0A8L3X5 + pmet_r_0303 → cis-aconitate + H2O  (cytoplasm)
   Genes: A0A0A8L3X5_9SACH

895. glycerol-3-phosphate dehydrogenase (fad) (No1) (r_0490No1)
   FAD [mitochondrion] + glycerol 3-phosphate [mitochondrion] + 7.6628e-05 prot_A0A0A8L0F8 [cytoplasm] → dihydroxyacetone phosphate [mitochondrion] + FADH2 [mitochondrion]
   Genes: A0A0A8L0F8_9SACH

896. glycerol-3-phosphate dehydrogenase (NAD) (No1) (r_0492No1)
   dihydroxyacetone phosphate [mitochondrion] + H+ [mitochondrion] + NADH [mitochondrion] + 7.1225e-07 prot_A0A0A8L3Z2 [cytoplasm] → glycerol 3-phosphate [mitochondrion] + NAD [mitochondrion]
   Genes: A0A0A8L3Z2_9SACH

897. itaconate-CoA ligase (ADP-forming) (No1) (r_0668No1)
   ATP [mitochondrion] + CoA [mitochondrion] + itaconate [mitochondrion] + 4.7241e-06 prot_A0A0A8L7Q7 [cytoplasm] + 4.7241e-06 prot_A0A0A8LAN3 [cytoplasm] → ADP [mitochondrion] + itaconyl-CoA [mitochondrion] + phosphate [mitochondrion]
   Genes: A0A0A8LAN3_9SACH and A0A0A8L7Q7_9SACH

898. itaconate-CoA ligase (ADP-forming) (reversible) (No1) (r_0668_REVNo1)
   ADP [mitochondrion] + itaconyl-CoA [mitochondrion] + phosphate [mitochondrion] + 1.2626e-05 prot_A0A0A8L7Q7 [cytoplasm] + 1.2626e-05 prot_A0A0A8LAN3 [cytoplasm] → ATP [mitochondrion] + CoA [mitochondrion] + itaconate [mitochondrion]
   Genes: A0A0A8LAN3_9SACH and A0A0A8L7Q7_9SACH

899. nucleoside diphosphate kinase (No1) (r_0802No1)
   ATP + dIDP + 1.3323e-07 prot_A0A0A8L5X7 → ADP + dITP  (cytoplasm)
   Genes: A0A0A8L5X7_9SACH

900. nucleoside diphosphate kinase (reversible) (No1) (r_0802_REVNo1)
   ADP + dITP + 2.0886e-05 prot_A0A0A8L5X7 → ATP + dIDP  (cytoplasm)
   Genes: A0A0A8L5X7_9SACH

901. nucleoside diphosphate kinase (No1) (r_0803No1)
   ATP + dUDP + 1.3323e-07 prot_A0A0A8L5X7 → ADP + dUTP  (cytoplasm)
   Genes: A0A0A8L5X7_9SACH

902. nucleoside diphosphate kinase (reversible) (No1) (r_0803_REVNo1)
   ADP + dUTP + 2.0886e-05 prot_A0A0A8L5X7 → ATP + dUDP  (cytoplasm)
   Genes: A0A0A8L5X7_9SACH

903. guanosine phosphorylase (No1) (r_0950No1)
   guanosine [mitochondrion] + phosphate [mitochondrion] + 4.7081e-06 prot_A0A0A8L4X7 [cytoplasm] → alpha-D-ribose 1-phosphate(2-) [mitochondrion] + guanine [mitochondrion]
   Genes: A0A0A8L4X7_9SACH

904. guanosine phosphorylase (reversible) (No1) (r_0950_REVNo1)
   alpha-D-ribose 1-phosphate(2-) [mitochondrion] + guanine [mitochondrion] + 1.7581e-06 prot_A0A0A8L4X7 [cytoplasm] → guanosine [mitochondrion] + phosphate [mitochondrion]
   Genes: A0A0A8L4X7_9SACH

905. B-hydroxyacyl-CoA dehydratase (trans-tetradec-2-enoyl-CoA) (No1) (r_2168No1)
   (S)-3-hydroxytetradecanoyl-CoA [endoplasmic reticulum membrane] + 1.382e-10 prot_A0A0A8LD24 [cytoplasm] → H2O [endoplasmic reticulum membrane] + trans-tetradec-2-enoyl-CoA [endoplasmic reticulum membrane]
   Genes: A0A0A8LD24_9SACH

906. B-hydroxyacyl-CoA dehydratase (trans-tetradec-2-enoyl-CoA) (reversible) (No1) (r_2168_REVNo1)
   H2O [endoplasmic reticulum membrane] + trans-tetradec-2-enoyl-CoA [endoplasmic reticulum membrane] + 1.382e-10 prot_A0A0A8LD24 [cytoplasm] → (S)-3-hydroxytetradecanoyl-CoA [endoplasmic reticulum membrane]
   Genes: A0A0A8LD24_9SACH

907. B-hydroxyacyl-CoA dehydratase (trans-hexadec-2-enoyl-CoA) (No1) (r_2169No1)
   (S)-3-hydroxypalmitoyl-CoA [endoplasmic reticulum membrane] + 1.382e-10 prot_A0A0A8LD24 [cytoplasm] → H2O [endoplasmic reticulum membrane] + trans-hexadec-2-enoyl-CoA [endoplasmic reticulum membrane]
   Genes: A0A0A8LD24_9SACH

908. B-hydroxyacyl-CoA dehydratase (trans-hexadec-2-enoyl-CoA) (reversible) (No1) (r_2169_REVNo1)
   H2O [endoplasmic reticulum membrane] + trans-hexadec-2-enoyl-CoA [endoplasmic reticulum membrane] + 1.382e-10 prot_A0A0A8LD24 [cytoplasm] → (S)-3-hydroxypalmitoyl-CoA [endoplasmic reticulum membrane]
   Genes: A0A0A8LD24_9SACH

909. B-hydroxyacyl-CoA dehydratase (trans-octadec-2-enoyl-CoA) (No1) (r_2170No1)
   3-hydroxyoctadecanoyl-CoA [endoplasmic reticulum membrane] + 1.382e-10 prot_A0A0A8LD24 [cytoplasm] → H2O [endoplasmic reticulum membrane] + trans-octadec-2-enoyl-CoA [endoplasmic reticulum membrane]
   Genes: A0A0A8LD24_9SACH

910. B-hydroxyacyl-CoA dehydratase (trans-octadec-2-enoyl-CoA) (reversible) (No1) (r_2170_REVNo1)
   H2O [endoplasmic reticulum membrane] + trans-octadec-2-enoyl-CoA [endoplasmic reticulum membrane] + 1.382e-10 prot_A0A0A8LD24 [cytoplasm] → 3-hydroxyoctadecanoyl-CoA [endoplasmic reticulum membrane]
   Genes: A0A0A8LD24_9SACH

911. B-hydroxyacyl-CoA dehydratase (trans-icos-2-enoyl-CoA) (No1) (r_2171No1)
   3-hydroxyicosanoyl-CoA [endoplasmic reticulum membrane] + 1.382e-10 prot_A0A0A8LD24 [cytoplasm] → H2O [endoplasmic reticulum membrane] + trans-icos-2-enoyl-CoA [endoplasmic reticulum membrane]
   Genes: A0A0A8LD24_9SACH

912. B-hydroxyacyl-CoA dehydratase (trans-icos-2-enoyl-CoA) (reversible) (No1) (r_2171_REVNo1)
   H2O [endoplasmic reticulum membrane] + trans-icos-2-enoyl-CoA [endoplasmic reticulum membrane] + 1.382e-10 prot_A0A0A8LD24 [cytoplasm] → 3-hydroxyicosanoyl-CoA [endoplasmic reticulum membrane]
   Genes: A0A0A8LD24_9SACH

913. B-hydroxyacyl-CoA dehydratase (trans-docos-2-enoyl-CoA) (No1) (r_2172No1)
   3-hydroxydocosanoyl-CoA [endoplasmic reticulum membrane] + 1.382e-10 prot_A0A0A8LD24 [cytoplasm] → H2O [endoplasmic reticulum membrane] + trans-docos-2-enoyl-CoA [endoplasmic reticulum membrane]
   Genes: A0A0A8LD24_9SACH

914. B-hydroxyacyl-CoA dehydratase (trans-docos-2-enoyl-CoA) (reversible) (No1) (r_2172_REVNo1)
   H2O [endoplasmic reticulum membrane] + trans-docos-2-enoyl-CoA [endoplasmic reticulum membrane] + 1.382e-10 prot_A0A0A8LD24 [cytoplasm] → 3-hydroxydocosanoyl-CoA [endoplasmic reticulum membrane]
   Genes: A0A0A8LD24_9SACH

915. B-hydroxyacyl-CoA dehydratase (trans-tetracos-2-enoyl-CoA) (No1) (r_2173No1)
   3-hydroxytetracosanoyl-CoA [endoplasmic reticulum membrane] + 1.382e-10 prot_A0A0A8LD24 [cytoplasm] → H2O [endoplasmic reticulum membrane] + trans-tetracos-2-enoyl-CoA [endoplasmic reticulum membrane]
   Genes: A0A0A8LD24_9SACH

916. B-hydroxyacyl-CoA dehydratase (trans-tetracos-2-enoyl-CoA) (reversible) (No1) (r_2173_REVNo1)
   H2O [endoplasmic reticulum membrane] + trans-tetracos-2-enoyl-CoA [endoplasmic reticulum membrane] + 1.382e-10 prot_A0A0A8LD24 [cytoplasm] → 3-hydroxytetracosanoyl-CoA [endoplasmic reticulum membrane]
   Genes: A0A0A8LD24_9SACH

917. B-hydroxyacyl-CoA dehydratase (trans-hexacos-2-enoyl-CoA) (No1) (r_2174No1)
   (S)-3-hydroxyhexacosanoyl-CoA [endoplasmic reticulum membrane] + 1.382e-10 prot_A0A0A8LD24 [cytoplasm] → H2O [endoplasmic reticulum membrane] + trans-hexacos-2-enoyl-CoA [endoplasmic reticulum membrane]
   Genes: A0A0A8LD24_9SACH

918. B-hydroxyacyl-CoA dehydratase (trans-hexacos-2-enoyl-CoA) (reversible) (No1) (r_2174_REVNo1)
   H2O [endoplasmic reticulum membrane] + trans-hexacos-2-enoyl-CoA [endoplasmic reticulum membrane] + 1.382e-10 prot_A0A0A8LD24 [cytoplasm] → (S)-3-hydroxyhexacosanoyl-CoA [endoplasmic reticulum membrane]
   Genes: A0A0A8LD24_9SACH

919. CDP-diacylglycerol synthase (1-16:0, 2-16:1), mitochondrial membrane (No1) (r_2440No1)
   phosphatidate (1-16:0, 2-16:1) [mitochondrial membrane] + CTP [mitochondrial membrane] + H+ [mitochondrial membrane] + 3.1141e-05 prot_A0A0A8LC08 [cytoplasm] → diphosphate [mitochondrial membrane] + CDP-diacylglycerol (1-16:0, 2-16:1) [mitochondrial membrane]
   Genes: A0A0A8LC08_9SACH

920. CDP-diacylglycerol synthase (1-16:0, 2-16:1), mitochondrial membrane (reversible) (No1) (r_2440_REVNo1)
   diphosphate [mitochondrial membrane] + CDP-diacylglycerol (1-16:0, 2-16:1) [mitochondrial membrane] + 3.1141e-05 prot_A0A0A8LC08 [cytoplasm] → phosphatidate (1-16:0, 2-16:1) [mitochondrial membrane] + CTP [mitochondrial membrane] + H+ [mitochondrial membrane]
   Genes: A0A0A8LC08_9SACH

921. CDP-diacylglycerol synthase (1-16:1, 2-16:1), mitochondrial membrane (No1) (r_2441No1)
   CTP [mitochondrial membrane] + H+ [mitochondrial membrane] + phosphatidate (1-16:1, 2-16:1) [mitochondrial membrane] + 3.1141e-05 prot_A0A0A8LC08 [cytoplasm] → diphosphate [mitochondrial membrane] + CDP-diacylglycerol (1-16:1, 2-16:1) [mitochondrial membrane]
   Genes: A0A0A8LC08_9SACH

922. CDP-diacylglycerol synthase (1-16:1, 2-16:1), mitochondrial membrane (reversible) (No1) (r_2441_REVNo1)
   diphosphate [mitochondrial membrane] + CDP-diacylglycerol (1-16:1, 2-16:1) [mitochondrial membrane] + 3.1141e-05 prot_A0A0A8LC08 [cytoplasm] → CTP [mitochondrial membrane] + H+ [mitochondrial membrane] + phosphatidate (1-16:1, 2-16:1) [mitochondrial membrane]
   Genes: A0A0A8LC08_9SACH

923. CDP-diacylglycerol synthase (1-18:0, 2-16:1), mitochondrial membrane (No1) (r_2442No1)
   CTP [mitochondrial membrane] + H+ [mitochondrial membrane] + phosphatidate (1-18:0, 2-16:1) [mitochondrial membrane] + 3.1141e-05 prot_A0A0A8LC08 [cytoplasm] → diphosphate [mitochondrial membrane] + CDP-diacylglycerol (1-18:0, 2-16:1) [mitochondrial membrane]
   Genes: A0A0A8LC08_9SACH

924. CDP-diacylglycerol synthase (1-18:0, 2-16:1), mitochondrial membrane (reversible) (No1) (r_2442_REVNo1)
   diphosphate [mitochondrial membrane] + CDP-diacylglycerol (1-18:0, 2-16:1) [mitochondrial membrane] + 3.1141e-05 prot_A0A0A8LC08 [cytoplasm] → CTP [mitochondrial membrane] + H+ [mitochondrial membrane] + phosphatidate (1-18:0, 2-16:1) [mitochondrial membrane]
   Genes: A0A0A8LC08_9SACH

925. CDP-diacylglycerol synthase (1-18:1, 2-16:1), mitochondrial membrane (No1) (r_2443No1)
   CTP [mitochondrial membrane] + H+ [mitochondrial membrane] + phosphatidate (1-18:1, 2-16:1) [mitochondrial membrane] + 3.1141e-05 prot_A0A0A8LC08 [cytoplasm] → diphosphate [mitochondrial membrane] + CDP-diacylglycerol (1-18:1, 2-16:1) [mitochondrial membrane]
   Genes: A0A0A8LC08_9SACH

926. CDP-diacylglycerol synthase (1-18:1, 2-16:1), mitochondrial membrane (reversible) (No1) (r_2443_REVNo1)
   diphosphate [mitochondrial membrane] + CDP-diacylglycerol (1-18:1, 2-16:1) [mitochondrial membrane] + 3.1141e-05 prot_A0A0A8LC08 [cytoplasm] → CTP [mitochondrial membrane] + H+ [mitochondrial membrane] + phosphatidate (1-18:1, 2-16:1) [mitochondrial membrane]
   Genes: A0A0A8LC08_9SACH

927. CDP-diacylglycerol synthase (1-16:0, 2-18:1), mitochondrial membrane (No1) (r_2444No1)
   CTP [mitochondrial membrane] + H+ [mitochondrial membrane] + phosphatidate (1-16:0, 2-18:1) [mitochondrial membrane] + 3.1141e-05 prot_A0A0A8LC08 [cytoplasm] → diphosphate [mitochondrial membrane] + CDP-diacylglycerol (1-16:0, 2-18:1) [mitochondrial membrane]
   Genes: A0A0A8LC08_9SACH

928. CDP-diacylglycerol synthase (1-16:0, 2-18:1), mitochondrial membrane (reversible) (No1) (r_2444_REVNo1)
   diphosphate [mitochondrial membrane] + CDP-diacylglycerol (1-16:0, 2-18:1) [mitochondrial membrane] + 3.1141e-05 prot_A0A0A8LC08 [cytoplasm] → CTP [mitochondrial membrane] + H+ [mitochondrial membrane] + phosphatidate (1-16:0, 2-18:1) [mitochondrial membrane]
   Genes: A0A0A8LC08_9SACH

929. CDP-diacylglycerol synthase (1-16:1, 2-18:1), mitochondrial membrane (No1) (r_2445No1)
   CTP [mitochondrial membrane] + H+ [mitochondrial membrane] + phosphatidate (1-16:1, 2-18:1) [mitochondrial membrane] + 3.1141e-05 prot_A0A0A8LC08 [cytoplasm] → diphosphate [mitochondrial membrane] + CDP-diacylglycerol (1-16:1, 2-18:1) [mitochondrial membrane]
   Genes: A0A0A8LC08_9SACH

930. CDP-diacylglycerol synthase (1-16:1, 2-18:1), mitochondrial membrane (reversible) (No1) (r_2445_REVNo1)
   diphosphate [mitochondrial membrane] + CDP-diacylglycerol (1-16:1, 2-18:1) [mitochondrial membrane] + 3.1141e-05 prot_A0A0A8LC08 [cytoplasm] → CTP [mitochondrial membrane] + H+ [mitochondrial membrane] + phosphatidate (1-16:1, 2-18:1) [mitochondrial membrane]
   Genes: A0A0A8LC08_9SACH